# Biosynthesis of cofactors - Sphingobium amiense (part 1 of 2)
KEGG pathway sami01240
Organism: Sphingobium amiense (Prokaryotes > Bacteria > Alphaproteobacteria > Sphingobium)
The steps and any description are KEGG's general ones. This genome's genes are matched to them by orthology.
Class: Pathway map

Cobalamin biosynthesis, cobyrinate a,c-diamide => cobalamin (module M00122, complete in this genome):
1) Cob(II)yrinate a,c diamide => Adenosyl cobyrinate a,c diamide. 2 ATP + 2 Cob(II)yrinate a,c diamide + [Reduced NADPH---hemoprotein reductase] <=> 2 Triphosphate + 2 Adenosyl cobyrinate a,c diamide + [Oxidized NADPH---hemoprotein reductase] (R12184, EC 2.5.1.17). Catalysed by cob(I)alamin adenosyltransferase: SAMIE_1000930; cob(I)alamin adenosyltransferase: SAMIE_1026640.
2) Adenosyl cobyrinate a,c diamide => Adenosyl cobyrinate hexaamide. Adenosyl cobyrinate a,c diamide + 4 L-Glutamine + 4 ATP + 4 H2O <=> Adenosyl cobyrinate hexaamide + 4 L-Glutamate + 4 Orthophosphate + 4 ADP (R05225, EC 6.3.5.10). Catalysed by adenosylcobyric acid synthase: SAMIE_1026730.
3) Adenosyl cobyrinate hexaamide => Adenosyl cobinamide. ATP + Adenosyl cobyrinate hexaamide + (R)-1-Aminopropan-2-ol <=> ADP + Orthophosphate + Adenosyl cobinamide (R07302, EC 6.3.1.10). Catalysed by cobalamin biosynthesis protein CobC: SAMIE_1026710; adenosylcobinamide-phosphate synthase: SAMIE_1026720.
4) Adenosyl cobinamide => Adenosyl cobinamide phosphate. Adenosyl cobinamide + ATP <=> Adenosyl cobinamide phosphate + ADP (R05221, EC 2.7.1.156). Catalysed by adenosylcobinamide kinase / adenosylcobinamide-phosphate guanylyltransferase: SAMIE_1026740. Alternatively: Adenosyl cobinamide + GTP <=> Adenosyl cobinamide phosphate + GDP (R06558, EC 2.7.1.156). Catalysed by adenosylcobinamide kinase / adenosylcobinamide-phosphate guanylyltransferase: SAMIE_1026740.
* Alternative to steps 3-4: Adenosyl cobyrinate hexaamide => Adenosyl cobinamide phosphate. Adenosyl cobyrinate hexaamide + D-1-Aminopropan-2-ol O-phosphate + ATP <=> Adenosyl cobinamide phosphate + ADP + Orthophosphate (R06529, EC 6.3.1.10). Catalysed by cobalamin biosynthesis protein CobC: SAMIE_1026710; adenosylcobinamide-phosphate synthase: SAMIE_1026720.
5) Adenosyl cobinamide phosphate => Adenosine-GDP-cobinamide. Adenosyl cobinamide phosphate + GTP <=> Adenosine-GDP-cobinamide + Diphosphate (R05222, EC 2.7.7.62). Catalysed by adenosylcobinamide kinase / adenosylcobinamide-phosphate guanylyltransferase: SAMIE_1026740.
6) New starting compound: Dimethylbenzimidazole => N1-(5-Phospho-alpha-D-ribosyl)-5,6-dimethylbenzimidazole. Nicotinate D-ribonucleotide + Dimethylbenzimidazole <=> Nicotinate + N1-(5-Phospho-alpha-D-ribosyl)-5,6-dimethylbenzimidazole + H+ (R04148, EC 2.4.2.21). Catalysed by nicotinate-nucleotide--dimethylbenzimidazole phosphoribosyltransferase: SAMIE_1026680.
7) N1-(5-Phospho-alpha-D-ribosyl)-5,6-dimethylbenzimidazole => alpha-Ribazole. N1-(5-Phospho-alpha-D-ribosyl)-5,6-dimethylbenzimidazole + H2O <=> alpha-Ribazole + Orthophosphate (R04594, EC 3.1.3.73). Catalysed by alpha-ribazole phosphatase: SAMIE_1026690.
8) Adenosine-GDP-cobinamide + alpha-Ribazole => Cobamide coenzyme. Cobamide coenzyme + GMP <=> Adenosine-GDP-cobinamide + alpha-Ribazole (R05223, EC 2.7.8.26). Catalysed by adenosylcobinamide-GDP ribazoletransferase: SAMIE_1026700.

Tetrahydrofolate biosynthesis, GTP => THF (module M00126, complete in this genome):
1) GTP => Formamidopyrimidine nucleoside triphosphate. GTP + H2O <=> Formamidopyrimidine nucleoside triphosphate (R00428, EC 3.5.4.16). Catalysed by GTP cyclohydrolase IA: SAMIE_1006360.
2) Formamidopyrimidine nucleoside triphosphate => 2,5-Diaminopyrimidine nucleoside triphosphate. Formamidopyrimidine nucleoside triphosphate + H2O <=> 2,5-Diaminopyrimidine nucleoside triphosphate + Formate (R05046, EC 3.5.4.16). Catalysed by GTP cyclohydrolase IA: SAMIE_1006360.
3) 2,5-Diaminopyrimidine nucleoside triphosphate <=> 2,5-Diamino-6-(5'-triphosphoryl-3',4'-trihydroxy-2'-oxopentyl)-amino-4-oxopyrimidine (R05048, EC 3.5.4.16). Catalysed by GTP cyclohydrolase IA: SAMIE_1006360.
4) 2,5-Diamino-6-(5'-triphosphoryl-3',4'-trihydroxy-2'-oxopentyl)-amino-4-oxopyrimidine => 7,8-Dihydroneopterin 3'-triphosphate. 7,8-Dihydroneopterin 3'-triphosphate + H2O <=> 2,5-Diamino-6-(5'-triphosphoryl-3',4'-trihydroxy-2'-oxopentyl)-amino-4-oxopyrimidine (R04639, EC 3.5.4.16). Catalysed by GTP cyclohydrolase IA: SAMIE_1006360.
5) 7,8-Dihydroneopterin 3'-triphosphate => Dihydroneopterin phosphate. Reaction R04638. No gene is listed for this step.
6) Dihydroneopterin phosphate => 7,8-Dihydroneopterin. Reaction R04621. No gene is listed for this step.
* Alternative to steps 5-6: 7,8-Dihydroneopterin 3'-triphosphate => 7,8-Dihydroneopterin. 7,8-Dihydroneopterin 3'-triphosphate + 3 H2O <=> 7,8-Dihydroneopterin + 3 Orthophosphate (R04620, EC 3.1.3.1). Catalysed by alkaline phosphatase D: SAMIE_1012290.
7) 7,8-Dihydroneopterin => 6-(Hydroxymethyl)-7,8-dihydropterin. 7,8-Dihydroneopterin <=> Glycolaldehyde + 6-(Hydroxymethyl)-7,8-dihydropterin (R03504, EC 4.1.2.25). Catalysed by 7,8-dihydroneopterin aldolase/epimerase/oxygenase: SAMIE_1005610, SAMIE_1012510.
8) 6-(Hydroxymethyl)-7,8-dihydropterin => 6-Hydroxymethyl-7,8-dihydropterin diphosphate. ATP + 6-(Hydroxymethyl)-7,8-dihydropterin <=> AMP + 6-Hydroxymethyl-7,8-dihydropterin diphosphate (R03503, EC 2.7.6.3). Catalysed by 2-amino-4-hydroxy-6-hydroxymethyldihydropteridine diphosphokinase: SAMIE_1006570.
9) From the product of step 7: 6-(Hydroxymethyl)-7,8-dihydropterin => Dihydropteroate. 6-(Hydroxymethyl)-7,8-dihydropterin + 4-Aminobenzoate <=> Dihydropteroate + H2O (R03066, EC 2.5.1.15). Catalysed by dihydropteroate synthase: SAMIE_1019620.
10) From the product of step 8: 6-Hydroxymethyl-7,8-dihydropterin diphosphate => Dihydropteroate. 6-Hydroxymethyl-7,8-dihydropterin diphosphate + 4-Aminobenzoate <=> Diphosphate + Dihydropteroate (R03067, EC 2.5.1.15). Catalysed by dihydropteroate synthase: SAMIE_1019620.
11) Dihydropteroate => Dihydrofolate. ATP + Dihydropteroate + L-Glutamate <=> ADP + Orthophosphate + Dihydrofolate (R02237, EC 6.3.2.12, 6.3.2.17). Catalysed by dihydrofolate synthase / folylpolyglutamate synthase: SAMIE_1008190.
12) Dihydrofolate <=> Tetrahydrofolate. Tetrahydrofolate + NAD+ <=> Dihydrofolate + NADH + H+ (R00936, EC 1.5.1.3). Catalysed by dihydrofolate reductase: SAMIE_1005700. Alternatively: Tetrahydrofolate + NADP+ <=> Dihydrofolate + NADPH + H+ (R00939, EC 1.5.1.3). Catalysed by dihydrofolate reductase: SAMIE_1005700.

Pyrimidine ribonucleotide biosynthesis, UMP => UDP/UTP,CDP/CTP (module M00052, complete in this genome):
1) UMP <=> UDP. ATP + UMP <=> ADP + UDP (R00158, EC 2.7.4.22). Catalysed by uridylate kinase: SAMIE_1009530.
2) UDP <=> UTP. ATP + UDP <=> ADP + UTP (R00156, EC 2.7.4.6). Catalysed by nucleoside-diphosphate kinase: SAMIE_1019550.
3) UTP => CTP. ATP + UTP + Ammonia <=> ADP + Orthophosphate + CTP (R00571, EC 6.3.4.2). Catalysed by CTP synthase: SAMIE_1005460. Alternatively: ATP + UTP + L-Glutamine + H2O <=> ADP + Orthophosphate + CTP + L-Glutamate (R00573, EC 6.3.4.2). Catalysed by CTP synthase: SAMIE_1005460.
4) CTP <=> CDP. ATP + CDP <=> ADP + CTP (R00570, EC 2.7.4.6). Catalysed by nucleoside-diphosphate kinase: SAMIE_1019550.

NAD biosynthesis, aspartate => quinolinate => NAD (module M00115, complete in this genome):
1) L-Aspartate => Iminoaspartate. L-Aspartate + Oxygen <=> Iminoaspartate + Hydrogen peroxide (R00481, EC 1.4.3.16). Catalysed by L-aspartate oxidase: SAMIE_1002170.
2) Iminoaspartate => Quinolinate. Quinolinate + 2 H2O + Orthophosphate <=> Iminoaspartate + Glycerone phosphate (R04292, EC 2.5.1.72). Catalysed by quinolinate synthase: SAMIE_1021350.
3) Quinolinate => Nicotinate D-ribonucleotide. Nicotinate D-ribonucleotide + Diphosphate + CO2 <=> Quinolinate + 5-Phospho-alpha-D-ribose 1-diphosphate (R03348, EC 2.4.2.19). Catalysed by nicotinate-nucleotide pyrophosphorylase (carboxylating): SAMIE_1021330.
4) Nicotinate D-ribonucleotide => Deamino-NAD+. ATP + Nicotinate D-ribonucleotide <=> Diphosphate + Deamino-NAD+ (R03005, EC 2.7.7.18). Catalysed by nicotinate-nucleotide adenylyltransferase: SAMIE_1025750.
5) Deamino-NAD+ => NAD+. ATP + Deamino-NAD+ + Ammonia <=> AMP + Diphosphate + NAD+ (R00189, EC 6.3.1.5). Catalysed by NAD+ synthase: SAMIE_1028190.

Coenzyme A biosynthesis, pantothenate => CoA (module M00120, complete in this genome):
1) Pantothenate => D-4'-Phosphopantothenate. ATP + Pantothenate <=> ADP + D-4'-Phosphopantothenate (R03018, EC 2.7.1.33). Catalysed by type III pantothenate kinase: SAMIE_1013970.
2) D-4'-Phosphopantothenate => (R)-4'-Phosphopantothenoyl-L-cysteine. CTP + D-4'-Phosphopantothenate + L-Cysteine <=> CMP + Diphosphate + (R)-4'-Phosphopantothenoyl-L-cysteine (R04231, EC 6.3.2.5). Catalysed by phosphopantothenoylcysteine decarboxylase / phosphopantothenate---cysteine ligase: SAMIE_1036100.
3) (R)-4'-Phosphopantothenoyl-L-cysteine => Pantetheine 4'-phosphate. (R)-4'-Phosphopantothenoyl-L-cysteine <=> Pantetheine 4'-phosphate + CO2 (R03269, EC 4.1.1.36). Catalysed by phosphopantothenoylcysteine decarboxylase / phosphopantothenate---cysteine ligase: SAMIE_1036100.
4) Pantetheine 4'-phosphate => Dephospho-CoA. ATP + Pantetheine 4'-phosphate <=> Diphosphate + Dephospho-CoA (R03035, EC 2.7.7.3). Catalysed by pantetheine-phosphate adenylyltransferase: SAMIE_1009770.
5) Dephospho-CoA => CoA. ATP + Dephospho-CoA <=> ADP + CoA (R00130, EC 2.7.1.24). Catalysed by dephospho-CoA kinase: SAMIE_1028840.

Biotin biosynthesis, pimeloyl-ACP/CoA => biotin (module M00123, complete in this genome):
1) Pimeloyl-[acyl-carrier protein] => 8-Amino-7-oxononanoate. Pimeloyl-[acyl-carrier protein] + L-Alanine <=> 8-Amino-7-oxononanoate + Acyl-carrier protein + CO2 (R10124, EC 2.3.1.47). Catalysed by 8-amino-7-oxononanoate synthase: SAMIE_1026250.
2) New starting compound: Pimeloyl-CoA => 8-Amino-7-oxononanoate. Pimeloyl-CoA + L-Alanine <=> 8-Amino-7-oxononanoate + CoA + CO2 (R03210, EC 2.3.1.47). Catalysed by 8-amino-7-oxononanoate synthase: SAMIE_1026250.
3) 8-Amino-7-oxononanoate => 7,8-Diaminononanoate. S-Adenosyl-L-methionine + 8-Amino-7-oxononanoate <=> S-Adenosyl-4-methylthio-2-oxobutanoate + 7,8-Diaminononanoate (R03231, EC 2.6.1.62). Catalysed by adenosylmethionine---8-amino-7-oxononanoate aminotransferase: SAMIE_1026290.
4) 7,8-Diaminononanoate => Dethiobiotin. ATP + 7,8-Diaminononanoate + CO2 <=> ADP + Orthophosphate + Dethiobiotin (R03182, EC 6.3.3.3). Catalysed by dethiobiotin synthetase: SAMIE_1026260.
5) Dethiobiotin => Biotin. Dethiobiotin + Sulfur donor + 2 S-Adenosyl-L-methionine + 2 e- + 2 H+ <=> Biotin + 2 L-Methionine + 2 5'-Deoxyadenosine (R01078, EC 2.8.1.6). Catalysed by biotin synthase: SAMIE_1012660.

Molybdenum cofactor biosynthesis, GTP => molybdenum cofactor (module M00880, complete in this genome):
1) GTP => (8S)-3',8-Cyclo-7,8-dihydroguanosine 5'-triphosphate. GTP + S-Adenosyl-L-methionine + Reduced acceptor <=> (8S)-3',8-Cyclo-7,8-dihydroguanosine 5'-triphosphate + 5'-Deoxyadenosine + L-Methionine + Acceptor (R09394, EC 4.1.99.22). Catalysed by GTP 3',8-cyclase: SAMIE_1015140.
2) (8S)-3',8-Cyclo-7,8-dihydroguanosine 5'-triphosphate => Precursor Z. (8S)-3',8-Cyclo-7,8-dihydroguanosine 5'-triphosphate + H2O <=> Precursor Z + Diphosphate (R11372, EC 4.6.1.17). Catalysed by cyclic pyranopterin monophosphate synthase: SAMIE_1013310.
3) Precursor Z => Molybdopterin. Precursor Z + 2 Thiocarboxy-[sulfur-carrier protein] <=> Molybdopterin + 2 Sulfur-carrier protein (R09395, EC 2.8.1.12). Catalysed by molybdopterin synthase catalytic subunit: SAMIE_1005870.
4) Molybdopterin => Adenylated molybdopterin. ATP + Molybdopterin <=> Diphosphate + Adenylated molybdopterin (R09726, EC 2.7.7.75). Catalysed by molybdopterin adenylyltransferase: SAMIE_1007560.
5) Adenylated molybdopterin => Molybdoenzyme molybdenum cofactor. Adenylated molybdopterin + Molybdate <=> Molybdoenzyme molybdenum cofactor + AMP + H2O (R09735, EC 2.10.1.1). Catalysed by molybdopterin molybdotransferase: SAMIE_1013320.

Adenine ribonucleotide biosynthesis, IMP => ADP,ATP (module M00049, complete in this genome):
1) IMP => N6-(1,2-Dicarboxyethyl)-AMP. GTP + IMP + L-Aspartate <=> GDP + Orthophosphate + N6-(1,2-Dicarboxyethyl)-AMP (R01135, EC 6.3.4.4). Catalysed by adenylosuccinate synthase: SAMIE_1035720.
2) N6-(1,2-Dicarboxyethyl)-AMP => AMP. N6-(1,2-Dicarboxyethyl)-AMP <=> Fumarate + AMP (R01083, EC 4.3.2.2). Catalysed by adenylosuccinate lyase: SAMIE_1004050.
3) AMP => ADP. ATP + AMP <=> 2 ADP (R00127, EC 2.7.4.3). Catalysed by adenylate kinase: SAMIE_1024980.
4) ADP => ATP. ATP + NDP <=> ADP + Nucleoside triphosphate (R00331, EC 2.7.4.6). Catalysed by nucleoside-diphosphate kinase: SAMIE_1019550.

Lipoic acid biosynthesis, plants and bacteria, octanoyl-ACP => dihydrolipoyl-E2/H (module M00881, complete in this genome):
1) Octanoyl-[acp] => [Lipoyl-carrier protein E2]-N6-octanoyl-L-lysine. Octanoyl-[acp] + Lipoyl-carrier protein E2 <=> [Lipoyl-carrier protein E2]-N6-octanoyl-L-lysine + Acyl-carrier protein (R12427, EC 2.3.1.181). Catalysed by lipoyl(octanoyl) transferase: SAMIE_1023970.
2) [Lipoyl-carrier protein E2]-N6-octanoyl-L-lysine => Enzyme N6-(dihydrolipoyl)lysine. [Lipoyl-carrier protein E2]-N6-octanoyl-L-lysine + [Fe-S] cluster scaffold protein carrying a [4Fe-4S]2+ cluster + 2 S-Adenosyl-L-methionine + 2 Reduced [2Fe-2S] ferredoxin + 8 H+ <=> Enzyme N6-(dihydrolipoyl)lysine + [Fe-S] cluster scaffold protein + 2 Hydrogen sulfide + 4 Fe2+ + 2 L-Methionine + 2 5'-Deoxyadenosine + 2 Oxidized [2Fe-2S] ferredoxin (R12423, EC 2.8.1.8). Catalysed by lipoyl synthase: SAMIE_1013220.
3) From the substrate of step 1: Octanoyl-[acp] => [Glycine cleavage system H]-N6-octanoyl-L-lysine. Octanoyl-[acp] + Glycine cleavage system H <=> [Glycine cleavage system H]-N6-octanoyl-L-lysine + Acyl-carrier protein (R12428, EC 2.3.1.181). Catalysed by lipoyl(octanoyl) transferase: SAMIE_1023970.
4) [Glycine cleavage system H]-N6-octanoyl-L-lysine => Dihydrolipoylprotein. [Glycine cleavage system H]-N6-octanoyl-L-lysine + [Fe-S] cluster scaffold protein carrying a [4Fe-4S]2+ cluster + 2 S-Adenosyl-L-methionine + 2 Reduced [2Fe-2S] ferredoxin + 8 H+ <=> Dihydrolipoylprotein + [Fe-S] cluster scaffold protein + 2 Hydrogen sulfide + 4 Fe2+ + 2 L-Methionine + 2 5'-Deoxyadenosine + 2 Oxidized [2Fe-2S] ferredoxin (R12424, EC 2.8.1.8). Catalysed by lipoyl synthase: SAMIE_1013220.

Glutathione biosynthesis, glutamate => glutathione (module M00118, complete in this genome):
1) L-Glutamate => gamma-L-Glutamyl-L-cysteine. ATP + L-Glutamate + L-Cysteine <=> ADP + Orthophosphate + gamma-L-Glutamyl-L-cysteine (R00894, EC 6.3.2.2). Catalysed by glutamate---cysteine ligase: SAMIE_1031860.
2) gamma-L-Glutamyl-L-cysteine => Glutathione. ATP + gamma-L-Glutamyl-L-cysteine + Glycine <=> ADP + Orthophosphate + Glutathione (R00497, EC 6.3.2.3). Catalysed by glutathione synthase: SAMIE_1021400.

Heme biosynthesis, plants and bacteria, glutamate => heme (module M00121, partly present):
1) L-Glutamate => L-Glutamyl-tRNA(Glu). tRNA(Glu) + L-Glutamate + ATP <=> L-Glutamyl-tRNA(Glu) + Diphosphate + AMP (R05578, EC 6.1.1.17). Catalysed by glutamyl-tRNA synthetase: SAMIE_1013350, SAMIE_1028180.
2) L-Glutamyl-tRNA(Glu) => (S)-4-Amino-5-oxopentanoate. Reaction R04109. No gene is listed for this step.
3) (S)-4-Amino-5-oxopentanoate => 5-Aminolevulinate. Reaction R02272. No gene is listed for this step.
4) 5-Aminolevulinate => Porphobilinogen. 2 5-Aminolevulinate <=> Porphobilinogen + 2 H2O (R00036, EC 4.2.1.24). Catalysed by porphobilinogen synthase: SAMIE_1006180.
5) Porphobilinogen => Hydroxymethylbilane. 4 Porphobilinogen + H2O <=> Hydroxymethylbilane + 4 Ammonia (R00084, EC 2.5.1.61). Catalysed by hydroxymethylbilane synthase: SAMIE_1028140.
6) Hydroxymethylbilane => Uroporphyrinogen III. Hydroxymethylbilane <=> Uroporphyrinogen III + H2O (R03165, EC 4.2.1.75). Catalysed by uroporphyrinogen-III synthase: SAMIE_1028150.
7) Uroporphyrinogen III => Coproporphyrinogen III. Uroporphyrinogen III <=> Coproporphyrinogen III + 4 CO2 (R03197, EC 4.1.1.37). Catalysed by uroporphyrinogen decarboxylase: SAMIE_1028800.
8) Coproporphyrinogen III => Protoporphyrinogen IX. Coproporphyrinogen III + Oxygen <=> Protoporphyrinogen IX + 2 CO2 + 2 H2O (R03220, EC 1.3.3.3). Catalysed by coproporphyrinogen III oxidase: SAMIE_1023940. Alternatively: Coproporphyrinogen III + 2 S-Adenosyl-L-methionine <=> Protoporphyrinogen IX + 2 CO2 + 2 L-Methionine + 2 5'-Deoxyadenosine (R06895, EC 1.3.98.3). Catalysed by oxygen-independent coproporphyrinogen III oxidase: SAMIE_1023090.
9) Protoporphyrinogen IX => Protoporphyrin. Protoporphyrinogen IX + 3 Acceptor <=> Protoporphyrin + 3 Reduced acceptor (R12605, EC 1.3.99.-). Catalysed by protoporphyrinogen IX oxidase: SAMIE_1028790.
10) Protoporphyrin => Heme. Protoporphyrin + Fe2+ <=> Heme + 2 H+ (R00310, EC 4.98.1.1). Catalysed by protoporphyrin/coproporphyrin ferrochelatase: SAMIE_1020470.

Pimeloyl-ACP biosynthesis, BioC-BioH pathway, malonyl-ACP => pimeloyl-ACP (module M00572, partly present):
1) Malonyl-[acyl-carrier protein] => Malonyl-[acp] methyl ester. S-Adenosyl-L-methionine + Malonyl-[acyl-carrier protein] <=> S-Adenosyl-L-homocysteine + Malonyl-[acp] methyl ester (R09543, EC 2.1.1.197). Catalysed by malonyl-CoA O-methyltransferase: SAMIE_1009720.
2) Malonyl-[acp] methyl ester => 3-Ketoglutaryl-[acp] methyl ester. Malonyl-[acp] methyl ester + Malonyl-[acyl-carrier protein] <=> 3-Ketoglutaryl-[acp] methyl ester + CO2 + Acyl-carrier protein (R10115, EC 2.3.1.179). Catalysed by 3-oxoacyl-[acyl-carrier-protein] synthase II: SAMIE_1004390.
3) 3-Ketoglutaryl-[acp] methyl ester => 3-Hydroxyglutaryl-[acp] methyl ester. 3-Ketoglutaryl-[acp] methyl ester + NADPH + H+ <=> 3-Hydroxyglutaryl-[acp] methyl ester + NADP+ (R10116, EC 1.1.1.100). Catalysed by 3-oxoacyl-[acyl-carrier protein] reductase: SAMIE_1004370, SAMIE_1004500, SAMIE_1017100, SAMIE_1018970, SAMIE_1031520.
4) 3-Hydroxyglutaryl-[acp] methyl ester => Enoylglutaryl-[acp] methyl ester. 3-Hydroxyglutaryl-[acp] methyl ester <=> Enoylglutaryl-[acp] methyl ester + H2O (R10117, EC 4.2.1.59). Catalysed by 3-hydroxyacyl-[acyl-carrier-protein] dehydratase: SAMIE_1009610.
5) Enoylglutaryl-[acp] methyl ester => Glutaryl-[acp] methyl ester. Enoylglutaryl-[acp] methyl ester + NADPH + H+ <=> Glutaryl-[acp] methyl ester + NADP+ (R10118, EC 1.3.1.10). Catalysed by enoyl-[acyl-carrier protein] reductase I: SAMIE_1001360, SAMIE_1035790, SAMIE_3001030.
6) Glutaryl-[acp] methyl ester => 3-Ketopimeloyl-[acp] methyl ester. Glutaryl-[acp] methyl ester + Malonyl-[acyl-carrier protein] <=> 3-Ketopimeloyl-[acp] methyl ester + CO2 + Acyl-carrier protein (R10119, EC 2.3.1.179). Catalysed by 3-oxoacyl-[acyl-carrier-protein] synthase II: SAMIE_1004390.
7) 3-Ketopimeloyl-[acp] methyl ester => 3-Hydroxypimeloyl-[acp] methyl ester. 3-Ketopimeloyl-[acp] methyl ester + NADPH + H+ <=> 3-Hydroxypimeloyl-[acp] methyl ester + NADP+ (R10120, EC 1.1.1.100). Catalysed by 3-oxoacyl-[acyl-carrier protein] reductase: SAMIE_1004370, SAMIE_1004500, SAMIE_1017100, SAMIE_1018970, SAMIE_1031520.
8) 3-Hydroxypimeloyl-[acp] methyl ester => Enoylpimeloyl-[acp] methyl ester. 3-Hydroxypimeloyl-[acp] methyl ester <=> Enoylpimeloyl-[acp] methyl ester + H2O (R10121, EC 4.2.1.59). Catalysed by 3-hydroxyacyl-[acyl-carrier-protein] dehydratase: SAMIE_1009610.
9) Enoylpimeloyl-[acp] methyl ester => Pimeloyl-[acyl-carrier protein] methyl ester. Enoylpimeloyl-[acp] methyl ester + NADPH + H+ <=> Pimeloyl-[acyl-carrier protein] methyl ester + NADP+ (R10122, EC 1.3.1.10). Catalysed by enoyl-[acyl-carrier protein] reductase I: SAMIE_1001360, SAMIE_1035790, SAMIE_3001030.
10) Pimeloyl-[acyl-carrier protein] methyl ester => Pimeloyl-[acyl-carrier protein]. Reaction R09725. No gene is listed for this step.

Riboflavin biosynthesis, plants and bacteria, GTP => riboflavin/FMN/FAD (module M00125, partly present):
1) GTP => 2,5-Diamino-6-(5-phospho-D-ribosylamino)pyrimidin-4(3H)-one. GTP + 4 H2O <=> Formate + 2,5-Diamino-6-(5-phospho-D-ribosylamino)pyrimidin-4(3H)-one + 2 Orthophosphate (R00425, EC 3.5.4.25). Catalysed by GTP cyclohydrolase II: SAMIE_1028670; 3,4-dihydroxy 2-butanone 4-phosphate synthase / GTP cyclohydrolase II: SAMIE_1027820, SAMIE_1031390.
2) 2,5-Diamino-6-(5-phospho-D-ribosylamino)pyrimidin-4(3H)-one => 5-Amino-6-(5'-phosphoribosylamino)uracil. 2,5-Diamino-6-(5-phospho-D-ribosylamino)pyrimidin-4(3H)-one + H2O <=> 5-Amino-6-(5'-phosphoribosylamino)uracil + Ammonia (R03459, EC 3.5.4.26). Catalysed by diaminohydroxyphosphoribosylaminopyrimidine deaminase / 5-amino-6-(5-phosphoribosylamino)uracil reductase: SAMIE_1027840.
